Cardiolipin Biosynthesis CL(i-12:0/18:2(9Z,11Z)/i-15:0/i-24:0) (SMP0049301, PW050209)

Organism: Homo sapiens
Category: Disease

Summary:
Cardiolipin (CL) is an important component of the inner mitochondrial membrane where it constitutes about 20% of the total lipid composition. It is essential for the optimal function of numerous enzymes that are involved in mitochondrial energy metabolism. (Wikipedia) Cardiolipin biosynthesis occurs mainly in the mitochondria, but there also exists an alternative synthesis route for CDP-diacylglycerol that takes place in the endoplasmic reticulum. This second route may supplement this pathway. All membrane-localized enzymes are coloured dark green in the image. First, dihydroxyacetone phosphate (or glycerone phosphate) from glycolysis is used by the cytosolic enzyme glycerol-3-phosphate dehydrogenase [NAD(+)] to synthesize sn-glycerol 3-phosphate. Second, the mitochondrial outer membrane enzyme glycerol-3-phosphate acyltransferase esterifies an acyl-group to the sn-1 position of sn-glycerol 3-phosphate to form 1-acyl-sn-glycerol 3-phosphate (lysophosphatidic acid or LPA). Third, the enzyme 1-acyl-sn-glycerol-3-phosphate acyltransferase converts LPA into phosphatidic acid (PA or 1,2-diacyl-sn-glycerol 3-phosphate) by esterifying an acyl-group to the sn-2 position of the glycerol backbone. PA is then transferred to the inner mitochondrial membrane to continue cardiolipin synthesis. Fourth, magnesium-dependent phosphatidate cytidylyltransferase catalyzes the conversion of PA into CDP-diacylglycerol. Fifth, CDP-diacylglycerol--glycerol-3-phosphate 3-phosphatidyltransferase synthesizes phosphatidylglycerophosphate (PGP). Sixth, phosphatidylglycerophosphatase and protein-tyrosine phosphatase dephosphorylates PGP to form phosphatidylglycerol (PG). Last, cardiolipin synthase catalyzes the synthesis of cardiolipin by transferring a phosphatidyl group from a second CDP-diacylglycerol to PG. It requires a divalent metal cation cofactor. Newly synthesized cardiolipins undergo remodeling, a process carried out by the enzyme tafazzin. A mutated tafazzin gene disrupts this post-synthetic remodeling and causes Barth syndrome (BTHS), an X-linked human disease (PMID: 16973164). BTHS patients seem to lack acyl specificity and consequently, many potential cardiolipin species can exist (PMID: 16226238).

Proteins:
Phosphatidate cytidylyltransferase 2 (CDS2, O95674); Cardiolipin synthase (CRLS1, Q9UJA2); CDP-diacylglycerol--glycerol-3-phosphate 3-phosphatidyltransferase, mitochondrial (PGS1, Q32NB8); Glycerol-3-phosphate acyltransferase 1, mitochondrial (GPAM, Q9HCL2); Glycerol-3-phosphate dehydrogenase [NAD(+)], cytoplasmic (GPD1, P21695); Phosphatidylglycerophosphatase and protein-tyrosine phosphatase 1 (PTPMT1, Q8WUK0); 1-acyl-sn-glycerol-3-phosphate acyltransferase epsilon (AGPAT5, Q9NUQ2)

Metabolites:
(9Z,11Z)-Octadecadienoyl-CoA; CDP-DG(i-12:0/18:2(9Z,11Z)); CDP-DG(i-15:0/i-24:0); CL(i-12:0/18:2(9Z,11Z)/i-15:0/i-24:0); Coenzyme A; Cytidine monophosphate; Cytidine triphosphate; Dihydroxyacetone phosphate; Glycerol 3-phosphate; Hydrogen Ion; Isododecanoyl-CoA; LPA(i-12:0/0:0); NAD; NADH; PA(i-12:0/18:2(9Z,11Z)); PG(i-12:0/18:2(9Z,11Z)); PGP(i-12:0/18:2(9Z,11Z)); Phosphate; Pyrophosphate; Water

Steps:
1. NADH + Dihydroxyacetone phosphate + Hydrogen Ion => NAD + Glycerol 3-phosphate; catalyst: Glycerol-3-phosphate dehydrogenase [NAD(+)], cytoplasmic (GPD1)
2. Isododecanoyl-CoA + Glycerol 3-phosphate => Coenzyme A + LPA(i-12:0/0:0); catalyst: Glycerol-3-phosphate acyltransferase 1, mitochondrial (GPAM)
3. LPA(i-12:0/0:0) + (9Z,11Z)-Octadecadienoyl-CoA => Coenzyme A + PA(i-12:0/18:2(9Z,11Z)); catalyst: 1-acyl-sn-glycerol-3-phosphate acyltransferase epsilon (AGPAT5)
4. Cytidine triphosphate + PA(i-12:0/18:2(9Z,11Z)) => CDP-DG(i-12:0/18:2(9Z,11Z)) + Pyrophosphate; catalyst: Phosphatidate cytidylyltransferase 2 (CDS2); EC 2.7.7.41
5. CDP-DG(i-12:0/18:2(9Z,11Z)) + Glycerol 3-phosphate => Cytidine monophosphate + PGP(i-12:0/18:2(9Z,11Z)); catalyst: CDP-diacylglycerol--glycerol-3-phosphate 3-phosphatidyltransferase, mitochondrial (PGS1); EC 2.7.8.5
6. PGP(i-12:0/18:2(9Z,11Z)) + Water => PG(i-12:0/18:2(9Z,11Z)) + Phosphate; catalyst: Phosphatidylglycerophosphatase and protein-tyrosine phosphatase 1 (PTPMT1)
7. CDP-DG(i-15:0/i-24:0) + PG(i-12:0/18:2(9Z,11Z)) => Cytidine monophosphate + CL(i-12:0/18:2(9Z,11Z)/i-15:0/i-24:0); catalyst: Cardiolipin synthase (CRLS1)

Linked pathways:
Glycolysis via Dihydroxyacetone phosphate

References:
PMID 16678169, PMID 21173190, PMID 22409430, PMID 18238778, PMID 16460752, PMID 24549054, PMID 7772607, PMID 14702039, PMID 17974005